ecModel_batch (SysBioChalmers/EnzymeConstrained_humanModels): Carnitine shuttle (mitochondrial) (part 1 of 2)
Organism: Homo sapiens
425 reactions and 3 genes.

- L-carnitine [cytosol] + O-butanoylcarnitine [mitochondria] -> L-carnitine [mitochondria] + O-butanoylcarnitine [cytosol]. HMR_0160, encoded by SLC25A20.
- L-carnitine [mitochondria] + L-octanoylcarnitine [cytosol] -> L-carnitine [cytosol] + L-octanoylcarnitine [mitochondria]. HMR_0162, encoded by SLC25A20.
- L-carnitine [cytosol] + O-propanoylcarnitine [mitochondria] -> L-carnitine [mitochondria] + O-propanoylcarnitine [cytosol]. HMR_2596, encoded by SLC25A20.
- L-carnitine [mitochondria] + O-acetylcarnitine [cytosol] -> L-carnitine [cytosol] + O-acetylcarnitine [mitochondria]. HMR_2592, encoded by SLC25A20.
- dodecanoylcarnitine [mitochondria] + L-carnitine [cytosol] -> dodecanoylcarnitine [cytosol] + L-carnitine [mitochondria]. HMR 2603, encoded by SLC25A20.
- dodecanoylcarnitine [cytosol] + L-carnitine [mitochondria] -> dodecanoylcarnitine [mitochondria] + L-carnitine [cytosol]. (reversible), encoded by SLC25A20.
- CoA + dodecanoylcarnitine -> pmet_HMR_2604 in the mitochondria. (arm), encoded by CRAT or CPT2.
- 7.215e-06 prot_P43155 [extracellular] + pmet_HMR_2604 [mitochondria] -> lauroyl-CoA [mitochondria] + L-carnitine [mitochondria]. (No1), encoded by CRAT.
- lauroyl-CoA + L-carnitine -> pmet_HMR_2604_REV in the mitochondria. (reversible) (arm), encoded by CRAT or CPT2.
- 7.215e-06 prot_P43155 [extracellular] + pmet_HMR_2604_REV [mitochondria] -> CoA [mitochondria] + dodecanoylcarnitine [mitochondria]. (reversible) (No1), encoded by CRAT.
- 0.0057438 prot_P23786 [extracellular] + pmet_HMR_2604_REV [mitochondria] -> CoA [mitochondria] + dodecanoylcarnitine [mitochondria]. (reversible) (No2), encoded by CPT2.
- L-carnitine [mitochondria] + malonyl-carnitin [cytosol] -> L-carnitine [cytosol] + malonyl-carnitin [mitochondria]. HMR_2600, encoded by SLC25A20.
- L-carnitine [cytosol] + tridecanoylcarnitine [mitochondria] -> L-carnitine [mitochondria] + tridecanoylcarnitine [cytosol]. HMR_2606, encoded by SLC25A20.
- (9E)-octadecenoylcarnitine [cytosol] + L-carnitine [mitochondria] -> (9E)-octadecenoylcarnitine [mitochondria] + L-carnitine [cytosol]. HMR 2667, encoded by SLC25A20.
- (9E)-octadecenoylcarnitine [mitochondria] + L-carnitine [cytosol] -> (9E)-octadecenoylcarnitine [cytosol] + L-carnitine [mitochondria]. (reversible), encoded by SLC25A20.
- (6Z,9Z)-octadecadienoylcarnitine [cytosol] + L-carnitine [mitochondria] -> (6Z,9Z)-octadecadienoylcarnitine [mitochondria] + L-carnitine [cytosol]. HMR 2673, encoded by SLC25A20.
- (6Z,9Z)-octadecadienoylcarnitine [mitochondria] + L-carnitine [cytosol] -> (6Z,9Z)-octadecadienoylcarnitine [cytosol] + L-carnitine [mitochondria]. (reversible), encoded by SLC25A20.
- (8Z,11Z)-eicosadienoylcarnitine [cytosol] + L-carnitine [mitochondria] -> (8Z,11Z)-eicosadienoylcarnitine [mitochondria] + L-carnitine [cytosol]. HMR 2691, encoded by SLC25A20.
- (8Z,11Z)-eicosadienoylcarnitine [mitochondria] + L-carnitine [cytosol] -> (8Z,11Z)-eicosadienoylcarnitine [cytosol] + L-carnitine [mitochondria]. (reversible), encoded by SLC25A20.
- (5Z,8Z,11Z)-eicosatrienoylcarnitine [cytosol] + L-carnitine [mitochondria] -> (5Z,8Z,11Z)-eicosatrienoylcarnitine [mitochondria] + L-carnitine [cytosol]. HMR 2695, encoded by SLC25A20.
- (5Z,8Z,11Z)-eicosatrienoylcarnitine [mitochondria] + L-carnitine [cytosol] -> (5Z,8Z,11Z)-eicosatrienoylcarnitine [cytosol] + L-carnitine [mitochondria]. (reversible), encoded by SLC25A20.
- (6Z,9Z,12Z,15Z)-octadecatetraenoylcarnitine [cytosol] + L-carnitine [mitochondria] -> (6Z,9Z,12Z,15Z)-octadecatetraenoylcarnitine [mitochondria] + L-carnitine [cytosol]. HMR 2715, encoded by SLC25A20.
- (6Z,9Z,12Z,15Z)-octadecatetraenoylcarnitine [mitochondria] + L-carnitine [cytosol] -> (6Z,9Z,12Z,15Z)-octadecatetraenoylcarnitine [cytosol] + L-carnitine [mitochondria]. (reversible), encoded by SLC25A20.
- (8Z,11Z,14Z,17Z)-eicosatetraenoylcarnitine [cytosol] + L-carnitine [mitochondria] -> (8Z,11Z,14Z,17Z)-eicosatetraenoylcarnitine [mitochondria] + L-carnitine [cytosol]. HMR 2718, encoded by SLC25A20.
- (8Z,11Z,14Z,17Z)-eicosatetraenoylcarnitine [mitochondria] + L-carnitine [cytosol] -> (8Z,11Z,14Z,17Z)-eicosatetraenoylcarnitine [cytosol] + L-carnitine [mitochondria]. (reversible), encoded by SLC25A20.
- (5Z,8Z,11Z,14Z,17Z)-eicosapentaenoylcarnitine [cytosol] + L-carnitine [mitochondria] -> (5Z,8Z,11Z,14Z,17Z)-eicosapentaenoylcarnitine [mitochondria] + L-carnitine [cytosol]. HMR 2722, encoded by SLC25A20.
- (5Z,8Z,11Z,14Z,17Z)-eicosapentaenoylcarnitine [mitochondria] + L-carnitine [cytosol] -> (5Z,8Z,11Z,14Z,17Z)-eicosapentaenoylcarnitine [cytosol] + L-carnitine [mitochondria]. (reversible), encoded by SLC25A20.
- (7Z,10Z,13Z,16Z,19Z)-docosapentaenoylcarnitine [cytosol] + L-carnitine [mitochondria] -> (7Z,10Z,13Z,16Z,19Z)-docosapentaenoylcarnitine [mitochondria] + L-carnitine [cytosol]. HMR 2727, encoded by SLC25A20.
- (7Z,10Z,13Z,16Z,19Z)-docosapentaenoylcarnitine [mitochondria] + L-carnitine [cytosol] -> (7Z,10Z,13Z,16Z,19Z)-docosapentaenoylcarnitine [cytosol] + L-carnitine [mitochondria]. (reversible), encoded by SLC25A20.
- (11Z,14Z,17Z)-eicosatrienoylcarnitine [cytosol] + L-carnitine [mitochondria] -> (11Z,14Z,17Z)-eicosatrienoylcarnitine [mitochondria] + L-carnitine [cytosol]. HMR 2734, encoded by SLC25A20.
- (11Z,14Z,17Z)-eicosatrienoylcarnitine [mitochondria] + L-carnitine [cytosol] -> (11Z,14Z,17Z)-eicosatrienoylcarnitine [cytosol] + L-carnitine [mitochondria]. (reversible), encoded by SLC25A20.
- 13,16,19-docosatrienoylcarnitine [cytosol] + L-carnitine [mitochondria] -> 13,16,19-docosatrienoylcarnitine [mitochondria] + L-carnitine [cytosol]. HMR 2737, encoded by SLC25A20.
- 13,16,19-docosatrienoylcarnitine [mitochondria] + L-carnitine [cytosol] -> 13,16,19-docosatrienoylcarnitine [cytosol] + L-carnitine [mitochondria]. (reversible), encoded by SLC25A20.
- 10,13,16,19-docosatetraenoylcarnitine [cytosol] + L-carnitine [mitochondria] -> 10,13,16,19-docosatetraenoylcarnitine [mitochondria] + L-carnitine [cytosol]. HMR 2740, encoded by SLC25A20.
- 10,13,16,19-docosatetraenoylcarnitine [mitochondria] + L-carnitine [cytosol] -> 10,13,16,19-docosatetraenoylcarnitine [cytosol] + L-carnitine [mitochondria]. (reversible), encoded by SLC25A20.
- (4Z,7Z,10Z,13Z,16Z)-docosapentaenoylcarnitine [cytosol] + L-carnitine [mitochondria] -> (4Z,7Z,10Z,13Z,16Z)-docosapentaenoylcarnitine [mitochondria] + L-carnitine [cytosol]. HMR 2764, encoded by SLC25A20.
- (4Z,7Z,10Z,13Z,16Z)-docosapentaenoylcarnitine [mitochondria] + L-carnitine [cytosol] -> (4Z,7Z,10Z,13Z,16Z)-docosapentaenoylcarnitine [cytosol] + L-carnitine [mitochondria]. (reversible), encoded by SLC25A20.
- (13Z,16Z)-docosadienoylcarnitine [cytosol] + L-carnitine [mitochondria] -> (13Z,16Z)-docosadienoylcarnitine [mitochondria] + L-carnitine [cytosol]. HMR 2772, encoded by SLC25A20.
- (13Z,16Z)-docosadienoylcarnitine [mitochondria] + L-carnitine [cytosol] -> (13Z,16Z)-docosadienoylcarnitine [cytosol] + L-carnitine [mitochondria]. (reversible), encoded by SLC25A20.
- 10,13,16-docosatrienoylcarnitine [cytosol] + L-carnitine [mitochondria] -> 10,13,16-docosatrienoylcarnitine [mitochondria] + L-carnitine [cytosol]. HMR 2775, encoded by SLC25A20.
- 10,13,16-docosatrienoylcarnitine [mitochondria] + L-carnitine [cytosol] -> 10,13,16-docosatrienoylcarnitine [cytosol] + L-carnitine [mitochondria]. (reversible), encoded by SLC25A20.
- 4(R),8-dimethyl-nonanoyl-CoA + L-carnitine -> 4,8-dimethylnonanoylcarnitine + CoA in the mitochondria. HMR_3519, no gene assigned.
- 4,8-dimethylnonanoylcarnitine + CoA -> 4(R),8-dimethyl-nonanoyl-CoA + L-carnitine in the mitochondria. (reversible), no gene assigned.
- 4,8-dimethylnonanoylcarnitine [cytosol] + L-carnitine [mitochondria] -> 4,8-dimethylnonanoylcarnitine [mitochondria] + L-carnitine [cytosol]. HMR 3520, no gene assigned.
- 4,8-dimethylnonanoylcarnitine [mitochondria] + L-carnitine [cytosol] -> 4,8-dimethylnonanoylcarnitine [cytosol] + L-carnitine [mitochondria]. (reversible), no gene assigned.
- L-carnitine [mitochondria] + O-butanoylcarnitine [cytosol] -> L-carnitine [cytosol] + O-butanoylcarnitine [mitochondria]. (reversible), encoded by SLC25A20.
- L-carnitine [cytosol] + tetradecanoylcarnitine [mitochondria] -> L-carnitine [mitochondria] + tetradecanoylcarnitine [cytosol]. HMR 2609, encoded by SLC25A20.
- L-carnitine [mitochondria] + O-propanoylcarnitine [cytosol] -> L-carnitine [cytosol] + O-propanoylcarnitine [mitochondria]. (reversible), encoded by SLC25A20.
- L-carnitine [cytosol] + tetradecenoylcarnitine(5) [mitochondria] -> L-carnitine [mitochondria] + tetradecenoylcarnitine(5) [cytosol]. HMR_2612, encoded by SLC25A20.
- L-carnitine [mitochondria] + tridecanoylcarnitine [cytosol] -> L-carnitine [cytosol] + tridecanoylcarnitine [mitochondria]. (reversible), encoded by SLC25A20.
- L-carnitine [cytosol] + tetradecenoylcarnitine(7) [mitochondria] -> L-carnitine [mitochondria] + tetradecenoylcarnitine(7) [cytosol]. HMR_2616, encoded by SLC25A20.
- L-carnitine [mitochondria] + tetradecanoylcarnitine [cytosol] -> L-carnitine [cytosol] + tetradecanoylcarnitine [mitochondria]. (reversible), encoded by SLC25A20.
- L-carnitine [cytosol] + tetradecenoylcarnitine(9) [mitochondria] -> L-carnitine [mitochondria] + tetradecenoylcarnitine(9) [cytosol]. HMR 2621, encoded by SLC25A20.
- L-carnitine [mitochondria] + tetradecenoylcarnitine(5) [cytosol] -> L-carnitine [cytosol] + tetradecenoylcarnitine(5) [mitochondria]. (reversible), encoded by SLC25A20.
- L-carnitine [cytosol] + pentadecanoylcarnitine [mitochondria] -> L-carnitine [mitochondria] + pentadecanoylcarnitine [cytosol]. HMR 2624, encoded by SLC25A20.
- L-carnitine [mitochondria] + tetradecenoylcarnitine(7) [cytosol] -> L-carnitine [cytosol] + tetradecenoylcarnitine(7) [mitochondria]. (reversible), encoded by SLC25A20.
- L-carnitine [cytosol] + L-palmitoylcarnitine [mitochondria] -> L-carnitine [mitochondria] + L-palmitoylcarnitine [cytosol]. HMR_2629, encoded by SLC25A20.
- L-carnitine [mitochondria] + tetradecenoylcarnitine(9) [cytosol] -> L-carnitine [cytosol] + tetradecenoylcarnitine(9) [mitochondria]. (reversible), encoded by SLC25A20.
- hexadecenoylcarnitine(9) [mitochondria] + L-carnitine [cytosol] -> hexadecenoylcarnitine(9) [cytosol] + L-carnitine [mitochondria]. HMR 2634, encoded by SLC25A20.
- hexadecenoylcarnitine(9) [cytosol] + L-carnitine [mitochondria] -> hexadecenoylcarnitine(9) [mitochondria] + L-carnitine [cytosol]. (reversible), encoded by SLC25A20.
- CoA + hexadecenoylcarnitine(9) -> pmet_HMR_2635_REV in the mitochondria. (reversible) (arm), encoded by CRAT or CPT2.
- 7.215e-06 prot_P43155 [extracellular] + pmet_HMR_2635_REV [mitochondria] -> 7-hexadecenoyl-CoA [mitochondria] + L-carnitine [mitochondria]. (reversible) (No1), encoded by CRAT.
- 7-hexadecenoyl-CoA + L-carnitine -> pmet_HMR_2635 in the mitochondria. (arm), encoded by CRAT or CPT2.
- 7.215e-06 prot_P43155 [extracellular] + pmet_HMR_2635 [mitochondria] -> CoA [mitochondria] + hexadecenoylcarnitine(9) [mitochondria]. (No1), encoded by CRAT.
- 0.0057438 prot_P23786 [extracellular] + pmet_HMR_2635 [mitochondria] -> CoA [mitochondria] + hexadecenoylcarnitine(9) [mitochondria]. (No2), encoded by CPT2.
- L-carnitine [mitochondria] + pentadecanoylcarnitine [cytosol] -> L-carnitine [cytosol] + pentadecanoylcarnitine [mitochondria]. (reversible), encoded by SLC25A20.
- L-carnitine [cytosol] + palmitoleoyl-carnitine [mitochondria] -> L-carnitine [mitochondria] + palmitoleoyl-carnitine [cytosol]. HMR_2638, encoded by SLC25A20.
- L-carnitine [mitochondria] + L-palmitoylcarnitine [cytosol] -> L-carnitine [cytosol] + L-palmitoylcarnitine [mitochondria]. (reversible), encoded by SLC25A20.
- heptadecanoylcarnitine [mitochondria] + L-carnitine [cytosol] -> heptadecanoylcarnitine [cytosol] + L-carnitine [mitochondria]. HMR 2644, encoded by SLC25A20.
- heptadecanoylcarnitine [cytosol] + L-carnitine [mitochondria] -> heptadecanoylcarnitine [mitochondria] + L-carnitine [cytosol]. (reversible), encoded by SLC25A20.
- CoA + heptadecanoylcarnitine -> pmet_HMR_2646 in the mitochondria. (arm), encoded by CRAT or CPT2.
- 7.215e-06 prot_P43155 [extracellular] + pmet_HMR_2646 [mitochondria] -> heptadecanoyl-CoA [mitochondria] + L-carnitine [mitochondria]. (No1), encoded by CRAT.
- heptadecanoyl-CoA + L-carnitine -> pmet_HMR_2646_REV in the mitochondria. (reversible) (arm), encoded by CRAT or CPT2.
- 7.215e-06 prot_P43155 [extracellular] + pmet_HMR_2646_REV [mitochondria] -> CoA [mitochondria] + heptadecanoylcarnitine [mitochondria]. (reversible) (No1), encoded by CRAT.
- 0.0057438 prot_P23786 [extracellular] + pmet_HMR_2646_REV [mitochondria] -> CoA [mitochondria] + heptadecanoylcarnitine [mitochondria]. (reversible) (No2), encoded by CPT2.
- L-carnitine [mitochondria] + palmitoleoyl-carnitine [cytosol] -> L-carnitine [cytosol] + palmitoleoyl-carnitine [mitochondria]. (reversible), encoded by SLC25A20.
- heptadecenoylcarnitine(7) [mitochondria] + L-carnitine [cytosol] -> heptadecenoylcarnitine(7) [cytosol] + L-carnitine [mitochondria]. HMR 2649, encoded by SLC25A20.
- heptadecenoylcarnitine(7) [cytosol] + L-carnitine [mitochondria] -> heptadecenoylcarnitine(7) [mitochondria] + L-carnitine [cytosol]. (reversible), encoded by SLC25A20.
- CoA + heptadecenoylcarnitine(7) -> pmet_HMR_2650_REV in the mitochondria. (reversible) (arm), encoded by CRAT or CPT2.
- 7.215e-06 prot_P43155 [extracellular] + pmet_HMR_2650_REV [mitochondria] -> (10Z)-heptadecenoyl-CoA [mitochondria] + L-carnitine [mitochondria]. (reversible) (No1), encoded by CRAT.
- (10Z)-heptadecenoyl-CoA + L-carnitine -> pmet_HMR_2650 in the mitochondria. (arm), encoded by CRAT or CPT2.
- 7.215e-06 prot_P43155 [extracellular] + pmet_HMR_2650 [mitochondria] -> CoA [mitochondria] + heptadecenoylcarnitine(7) [mitochondria]. (No1), encoded by CRAT.
- 0.0057438 prot_P23786 [extracellular] + pmet_HMR_2650 [mitochondria] -> CoA [mitochondria] + heptadecenoylcarnitine(7) [mitochondria]. (No2), encoded by CPT2.
- heptadecenoylcarnitine(8) [cytosol] + L-carnitine [mitochondria] -> heptadecenoylcarnitine(8) [mitochondria] + L-carnitine [cytosol]. (reversible), encoded by SLC25A20.
- heptadecenoylcarnitine(8) [mitochondria] + L-carnitine [cytosol] -> heptadecenoylcarnitine(8) [cytosol] + L-carnitine [mitochondria]. HMR 2652, encoded by SLC25A20.
- L-carnitine [mitochondria] + stearoylcarnitine [cytosol] -> L-carnitine [cytosol] + stearoylcarnitine [mitochondria]. (reversible), encoded by SLC25A20.
- L-carnitine [cytosol] + stearoylcarnitine [mitochondria] -> L-carnitine [mitochondria] + stearoylcarnitine [cytosol]. HMR_2655, encoded by SLC25A20.
- L-carnitine [mitochondria] + octadecenoylcarnitine(5) [cytosol] -> L-carnitine [cytosol] + octadecenoylcarnitine(5) [mitochondria]. (reversible), encoded by SLC25A20.
- L-carnitine [cytosol] + octadecenoylcarnitine(5) [mitochondria] -> L-carnitine [mitochondria] + octadecenoylcarnitine(5) [cytosol]. HMR_2658, encoded by SLC25A20.
- L-carnitine [mitochondria] + octadecenoylcarnitine(7) [cytosol] -> L-carnitine [cytosol] + octadecenoylcarnitine(7) [mitochondria]. (reversible), encoded by SLC25A20.
- L-carnitine [cytosol] + octadecenoylcarnitine(7) [mitochondria] -> L-carnitine [mitochondria] + octadecenoylcarnitine(7) [cytosol]. HMR 2661, encoded by SLC25A20.
- L-carnitine [mitochondria] + L-oleoylcarnitine [cytosol] -> L-carnitine [cytosol] + L-oleoylcarnitine [mitochondria]. (reversible), encoded by SLC25A20.
- L-carnitine [cytosol] + L-oleoylcarnitine [mitochondria] -> L-carnitine [mitochondria] + L-oleoylcarnitine [cytosol]. HMR_2664, encoded by SLC25A20.
- L-carnitine [mitochondria] + octadecenoylcarnitine(11) [cytosol] -> L-carnitine [cytosol] + octadecenoylcarnitine(11) [mitochondria]. (reversible), encoded by SLC25A20.
- L-carnitine [cytosol] + octadecenoylcarnitine(11) [mitochondria] -> L-carnitine [mitochondria] + octadecenoylcarnitine(11) [cytosol]. HMR 2670, encoded by SLC25A20.
- L-carnitine [mitochondria] + nonadecanoylcarnitine [cytosol] -> L-carnitine [cytosol] + nonadecanoylcarnitine [mitochondria]. (reversible), encoded by SLC25A20.
- L-carnitine [cytosol] + nonadecanoylcarnitine [mitochondria] -> L-carnitine [mitochondria] + nonadecanoylcarnitine [cytosol]. HMR 2676, encoded by SLC25A20.
- eicosanoylcarnitine [cytosol] + L-carnitine [mitochondria] -> eicosanoylcarnitine [mitochondria] + L-carnitine [cytosol]. (reversible), encoded by SLC25A20.
- eicosanoylcarnitine [mitochondria] + L-carnitine [cytosol] -> eicosanoylcarnitine [cytosol] + L-carnitine [mitochondria]. HMR 2679, encoded by SLC25A20.
- eicosenoylcarnitine(7) [cytosol] + L-carnitine [mitochondria] -> eicosenoylcarnitine(7) [mitochondria] + L-carnitine [cytosol]. (reversible), encoded by SLC25A20.
- eicosenoylcarnitine(7) [mitochondria] + L-carnitine [cytosol] -> eicosenoylcarnitine(7) [cytosol] + L-carnitine [mitochondria]. HMR 2682, encoded by SLC25A20.
- eicosenoylcarnitine(9) [cytosol] + L-carnitine [mitochondria] -> eicosenoylcarnitine(9) [mitochondria] + L-carnitine [cytosol]. (reversible), encoded by SLC25A20.
- eicosenoylcarnitine(9) [mitochondria] + L-carnitine [cytosol] -> eicosenoylcarnitine(9) [cytosol] + L-carnitine [mitochondria]. HMR 2685, encoded by SLC25A20.
- eicosenoylcarnitine(11) [cytosol] + L-carnitine [mitochondria] -> eicosenoylcarnitine(11) [mitochondria] + L-carnitine [cytosol]. (reversible), encoded by SLC25A20.
- eicosenoylcarnitine(11) [mitochondria] + L-carnitine [cytosol] -> eicosenoylcarnitine(11) [cytosol] + L-carnitine [mitochondria]. HMR 2688, encoded by SLC25A20.
- heneicosanoylcarnitine [cytosol] + L-carnitine [mitochondria] -> heneicosanoylcarnitine [mitochondria] + L-carnitine [cytosol]. (reversible), encoded by SLC25A20.
- heneicosanoylcarnitine [mitochondria] + L-carnitine [cytosol] -> heneicosanoylcarnitine [cytosol] + L-carnitine [mitochondria]. HMR 2700, encoded by SLC25A20.
- docosanoylcarnitine [cytosol] + L-carnitine [mitochondria] -> docosanoylcarnitine [mitochondria] + L-carnitine [cytosol]. (reversible), encoded by SLC25A20.
- docosanoylcarnitine [mitochondria] + L-carnitine [cytosol] -> docosanoylcarnitine [cytosol] + L-carnitine [mitochondria]. HMR 2703, encoded by SLC25A20.
- docosenoylcarnitine [cytosol] + L-carnitine [mitochondria] -> docosenoylcarnitine [mitochondria] + L-carnitine [cytosol]. (reversible), encoded by SLC25A20.
- docosenoylcarnitine [mitochondria] + L-carnitine [cytosol] -> docosenoylcarnitine [cytosol] + L-carnitine [mitochondria]. HMR 2706, encoded by SLC25A20.
- docosenoylcarnitine(11) [cytosol] + L-carnitine [mitochondria] -> docosenoylcarnitine(11) [mitochondria] + L-carnitine [cytosol]. (reversible), encoded by SLC25A20.
- docosenoylcarnitine(11) [mitochondria] + L-carnitine [cytosol] -> docosenoylcarnitine(11) [cytosol] + L-carnitine [mitochondria]. HMR 2709, encoded by SLC25A20.
- L-carnitine [mitochondria] + octadecatrienoylcarnitine [cytosol] -> L-carnitine [cytosol] + octadecatrienoylcarnitine [mitochondria]. (reversible), encoded by SLC25A20.
- L-carnitine [cytosol] + octadecatrienoylcarnitine [mitochondria] -> L-carnitine [mitochondria] + octadecatrienoylcarnitine [cytosol]. HMR 2712, encoded by SLC25A20.
- docosahexaenoylcarnitine [cytosol] + L-carnitine [mitochondria] -> docosahexaenoylcarnitine [mitochondria] + L-carnitine [cytosol]. (reversible), encoded by SLC25A20.
- docosahexaenoylcarnitine [mitochondria] + L-carnitine [cytosol] -> docosahexaenoylcarnitine [cytosol] + L-carnitine [mitochondria]. HMR 2731, encoded by SLC25A20.
- L-carnitine [mitochondria] + linoleic-carnitine [cytosol] -> L-carnitine [cytosol] + linoleic-carnitine [mitochondria]. (reversible), encoded by SLC25A20.
- L-carnitine [cytosol] + linoleic-carnitine [mitochondria] -> L-carnitine [mitochondria] + linoleic-carnitine [cytosol]. HMR_2744, encoded by SLC25A20.
- gamma-linolenoylcarnitine [cytosol] + L-carnitine [mitochondria] -> gamma-linolenoylcarnitine [mitochondria] + L-carnitine [cytosol]. (reversible), encoded by SLC25A20.
- gamma-linolenoylcarnitine [mitochondria] + L-carnitine [cytosol] -> gamma-linolenoylcarnitine [cytosol] + L-carnitine [mitochondria]. HMR_2748, encoded by SLC25A20.
- eicosatrienoylcarnitine [cytosol] + L-carnitine [mitochondria] -> eicosatrienoylcarnitine [mitochondria] + L-carnitine [cytosol]. (reversible), encoded by SLC25A20.
- eicosatrienoylcarnitine [mitochondria] + L-carnitine [cytosol] -> eicosatrienoylcarnitine [cytosol] + L-carnitine [mitochondria]. HMR 2753, encoded by SLC25A20.
- arachidonyl-carnitine [cytosol] + L-carnitine [mitochondria] -> arachidonyl-carnitine [mitochondria] + L-carnitine [cytosol]. (reversible), encoded by SLC25A20.
- arachidonyl-carnitine [mitochondria] + L-carnitine [cytosol] -> arachidonyl-carnitine [cytosol] + L-carnitine [mitochondria]. HMR 2757, encoded by SLC25A20.
- L-carnitine [mitochondria] + ocosatetraenoylcarnitine [cytosol] -> L-carnitine [cytosol] + ocosatetraenoylcarnitine [mitochondria]. (reversible), encoded by SLC25A20.
- L-carnitine [cytosol] + ocosatetraenoylcarnitine [mitochondria] -> L-carnitine [mitochondria] + ocosatetraenoylcarnitine [cytosol]. HMR 2760, encoded by SLC25A20.
- eicosadienoylcarnitine [cytosol] + L-carnitine [mitochondria] -> eicosadienoylcarnitine [mitochondria] + L-carnitine [cytosol]. (reversible), encoded by SLC25A20.
- eicosadienoylcarnitine [mitochondria] + L-carnitine [cytosol] -> eicosadienoylcarnitine [cytosol] + L-carnitine [mitochondria]. HMR 2769, encoded by SLC25A20.
- (9E)-tetradecenoyl-CoA + L-carnitine -> pmet_HMR_2613 in the mitochondria. (arm), encoded by CRAT or CPT2.
- 7.215e-06 prot_P43155 [extracellular] + pmet_HMR_2613 [mitochondria] -> CoA [mitochondria] + tetradecenoylcarnitine(5) [mitochondria]. (No1), encoded by CRAT.
- CoA + tetradecenoylcarnitine(5) -> pmet_HMR_2613_REV in the mitochondria. (reversible) (arm), encoded by CRAT or CPT2.
- 7.215e-06 prot_P43155 [extracellular] + pmet_HMR_2613_REV [mitochondria] -> (9E)-tetradecenoyl-CoA [mitochondria] + L-carnitine [mitochondria]. (reversible) (No1), encoded by CRAT.
- (7Z)-tetradecenoyl-CoA + L-carnitine -> pmet_HMR_2618 in the mitochondria. (arm), encoded by CRAT or CPT2.
- 7.215e-06 prot_P43155 [extracellular] + pmet_HMR_2618 [mitochondria] -> CoA [mitochondria] + tetradecenoylcarnitine(7) [mitochondria]. (No1), encoded by CRAT.
- CoA + tetradecenoylcarnitine(7) -> pmet_HMR_2618_REV in the mitochondria. (reversible) (arm), encoded by CRAT or CPT2.
- 7.215e-06 prot_P43155 [extracellular] + pmet_HMR_2618_REV [mitochondria] -> (7Z)-tetradecenoyl-CoA [mitochondria] + L-carnitine [mitochondria]. (reversible) (No1), encoded by CRAT.
- 5-tetradecenoyl-CoA + L-carnitine -> pmet_HMR_2622 in the mitochondria. (arm), encoded by CRAT or CPT2.
- 7.215e-06 prot_P43155 [extracellular] + pmet_HMR_2622 [mitochondria] -> CoA [mitochondria] + tetradecenoylcarnitine(9) [mitochondria]. (No1), encoded by CRAT.
- CoA + tetradecenoylcarnitine(9) -> pmet_HMR_2622_REV in the mitochondria. (reversible) (arm), encoded by CRAT or CPT2.
- 7.215e-06 prot_P43155 [extracellular] + pmet_HMR_2622_REV [mitochondria] -> 5-tetradecenoyl-CoA [mitochondria] + L-carnitine [mitochondria]. (reversible) (No1), encoded by CRAT.
- 9-heptadecenoyl-CoA + L-carnitine -> pmet_HMR_2653 in the mitochondria. (arm), encoded by CRAT or CPT2.
- 7.215e-06 prot_P43155 [extracellular] + pmet_HMR_2653 [mitochondria] -> CoA [mitochondria] + heptadecenoylcarnitine(8) [mitochondria]. (No1), encoded by CRAT.
- CoA + heptadecenoylcarnitine(8) -> pmet_HMR_2653_REV in the mitochondria. (reversible) (arm), encoded by CRAT or CPT2.
- 7.215e-06 prot_P43155 [extracellular] + pmet_HMR_2653_REV [mitochondria] -> 9-heptadecenoyl-CoA [mitochondria] + L-carnitine [mitochondria]. (reversible) (No1), encoded by CRAT.
- (13Z)-octadecenoyl-CoA + L-carnitine -> pmet_HMR_2659 in the mitochondria. (arm), encoded by CRAT or CPT2.
- 7.215e-06 prot_P43155 [extracellular] + pmet_HMR_2659 [mitochondria] -> CoA [mitochondria] + octadecenoylcarnitine(5) [mitochondria]. (No1), encoded by CRAT.
- CoA + octadecenoylcarnitine(5) -> pmet_HMR_2659_REV in the mitochondria. (reversible) (arm), encoded by CRAT or CPT2.
- 7.215e-06 prot_P43155 [extracellular] + pmet_HMR_2659_REV [mitochondria] -> (13Z)-octadecenoyl-CoA [mitochondria] + L-carnitine [mitochondria]. (reversible) (No1), encoded by CRAT.
- (9E)-octadecenoyl-CoA + L-carnitine -> pmet_HMR_2668 in the mitochondria. (arm), encoded by CRAT or CPT2.
- 7.215e-06 prot_P43155 [extracellular] + pmet_HMR_2668 [mitochondria] -> (9E)-octadecenoylcarnitine [mitochondria] + CoA [mitochondria]. (No1), encoded by CRAT.
- (9E)-octadecenoylcarnitine + CoA -> pmet_HMR_2668_REV in the mitochondria. (reversible) (arm), encoded by CRAT or CPT2.
- 7.215e-06 prot_P43155 [extracellular] + pmet_HMR_2668_REV [mitochondria] -> (9E)-octadecenoyl-CoA [mitochondria] + L-carnitine [mitochondria]. (reversible) (No1), encoded by CRAT.
- (7Z)-octadecenoyl-CoA + L-carnitine -> pmet_HMR_2671 in the mitochondria. (arm), encoded by CRAT or CPT2.
- 7.215e-06 prot_P43155 [extracellular] + pmet_HMR_2671 [mitochondria] -> CoA [mitochondria] + octadecenoylcarnitine(11) [mitochondria]. (No1), encoded by CRAT.
- CoA + octadecenoylcarnitine(11) -> pmet_HMR_2671_REV in the mitochondria. (reversible) (arm), encoded by CRAT or CPT2.
- 7.215e-06 prot_P43155 [extracellular] + pmet_HMR_2671_REV [mitochondria] -> (7Z)-octadecenoyl-CoA [mitochondria] + L-carnitine [mitochondria]. (reversible) (No1), encoded by CRAT.
- (6Z,9Z)-octadecadienoyl-CoA + L-carnitine -> pmet_HMR_2674 in the mitochondria. (arm), encoded by CRAT or CPT2.
- 7.215e-06 prot_P43155 [extracellular] + pmet_HMR_2674 [mitochondria] -> (6Z,9Z)-octadecadienoylcarnitine [mitochondria] + CoA [mitochondria]. (No1), encoded by CRAT.
- (6Z,9Z)-octadecadienoylcarnitine + CoA -> pmet_HMR_2674_REV in the mitochondria. (reversible) (arm), encoded by CRAT or CPT2.
- 7.215e-06 prot_P43155 [extracellular] + pmet_HMR_2674_REV [mitochondria] -> (6Z,9Z)-octadecadienoyl-CoA [mitochondria] + L-carnitine [mitochondria]. (reversible) (No1), encoded by CRAT.
- (13Z)-eicosenoyl-CoA + L-carnitine -> pmet_HMR_2683 in the mitochondria. (arm), encoded by CRAT or CPT2.
- 7.215e-06 prot_P43155 [extracellular] + pmet_HMR_2683 [mitochondria] -> CoA [mitochondria] + eicosenoylcarnitine(7) [mitochondria]. (No1), encoded by CRAT.
- CoA + eicosenoylcarnitine(7) -> pmet_HMR_2683_REV in the mitochondria. (reversible) (arm), encoded by CRAT or CPT2.
- 7.215e-06 prot_P43155 [extracellular] + pmet_HMR_2683_REV [mitochondria] -> (13Z)-eicosenoyl-CoA [mitochondria] + L-carnitine [mitochondria]. (reversible) (No1), encoded by CRAT.
- (11Z)-eicosenoyl-CoA + L-carnitine -> pmet_HMR_2686 in the mitochondria. (arm), encoded by CRAT or CPT2.
- 7.215e-06 prot_P43155 [extracellular] + pmet_HMR_2686 [mitochondria] -> CoA [mitochondria] + eicosenoylcarnitine(9) [mitochondria]. (No1), encoded by CRAT.
- CoA + eicosenoylcarnitine(9) -> pmet_HMR_2686_REV in the mitochondria. (reversible) (arm), encoded by CRAT or CPT2.
- 7.215e-06 prot_P43155 [extracellular] + pmet_HMR_2686_REV [mitochondria] -> (11Z)-eicosenoyl-CoA [mitochondria] + L-carnitine [mitochondria]. (reversible) (No1), encoded by CRAT.
- 9-eicosenoyl-CoA + L-carnitine -> pmet_HMR_2689 in the mitochondria. (arm), encoded by CRAT or CPT2.
- 7.215e-06 prot_P43155 [extracellular] + pmet_HMR_2689 [mitochondria] -> CoA [mitochondria] + eicosenoylcarnitine(11) [mitochondria]. (No1), encoded by CRAT.
- CoA + eicosenoylcarnitine(11) -> pmet_HMR_2689_REV in the mitochondria. (reversible) (arm), encoded by CRAT or CPT2.
- 7.215e-06 prot_P43155 [extracellular] + pmet_HMR_2689_REV [mitochondria] -> 9-eicosenoyl-CoA [mitochondria] + L-carnitine [mitochondria]. (reversible) (No1), encoded by CRAT.
- (8Z,11Z)-eicosadienoyl-CoA + L-carnitine -> pmet_HMR_2692 in the mitochondria. (arm), encoded by CRAT or CPT2.
- 7.215e-06 prot_P43155 [extracellular] + pmet_HMR_2692 [mitochondria] -> (8Z,11Z)-eicosadienoylcarnitine [mitochondria] + CoA [mitochondria]. (No1), encoded by CRAT.
- (8Z,11Z)-eicosadienoylcarnitine + CoA -> pmet_HMR_2692_REV in the mitochondria. (reversible) (arm), encoded by CRAT or CPT2.
- 7.215e-06 prot_P43155 [extracellular] + pmet_HMR_2692_REV [mitochondria] -> (8Z,11Z)-eicosadienoyl-CoA [mitochondria] + L-carnitine [mitochondria]. (reversible) (No1), encoded by CRAT.
- (5Z,8Z,11Z)-eicosatrienoyl-CoA + L-carnitine -> pmet_HMR_2697 in the mitochondria. (arm), encoded by CRAT or CPT2.
- 7.215e-06 prot_P43155 [extracellular] + pmet_HMR_2697 [mitochondria] -> (5Z,8Z,11Z)-eicosatrienoylcarnitine [mitochondria] + CoA [mitochondria]. (No1), encoded by CRAT.
- (5Z,8Z,11Z)-eicosatrienoylcarnitine + CoA -> pmet_HMR_2697_REV in the mitochondria. (reversible) (arm), encoded by CRAT or CPT2.
- 7.215e-06 prot_P43155 [extracellular] + pmet_HMR_2697_REV [mitochondria] -> (5Z,8Z,11Z)-eicosatrienoyl-CoA [mitochondria] + L-carnitine [mitochondria]. (reversible) (No1), encoded by CRAT.
- (13Z)-docosenoyl-CoA + L-carnitine -> pmet_HMR_2707 in the mitochondria. (arm), encoded by CRAT or CPT2.
- 7.215e-06 prot_P43155 [extracellular] + pmet_HMR_2707 [mitochondria] -> CoA [mitochondria] + docosenoylcarnitine [mitochondria]. (No1), encoded by CRAT.
- CoA + docosenoylcarnitine -> pmet_HMR_2707_REV in the mitochondria. (reversible) (arm), encoded by CRAT or CPT2.
- 7.215e-06 prot_P43155 [extracellular] + pmet_HMR_2707_REV [mitochondria] -> (13Z)-docosenoyl-CoA [mitochondria] + L-carnitine [mitochondria]. (reversible) (No1), encoded by CRAT.
- (11Z)-docosenoyl-CoA + L-carnitine -> pmet_HMR_2710 in the mitochondria. (arm), encoded by CRAT or CPT2.
- 7.215e-06 prot_P43155 [extracellular] + pmet_HMR_2710 [mitochondria] -> CoA [mitochondria] + docosenoylcarnitine(11) [mitochondria]. (No1), encoded by CRAT.
- CoA + docosenoylcarnitine(11) -> pmet_HMR_2710_REV in the mitochondria. (reversible) (arm), encoded by CRAT or CPT2.
- 7.215e-06 prot_P43155 [extracellular] + pmet_HMR_2710_REV [mitochondria] -> (11Z)-docosenoyl-CoA [mitochondria] + L-carnitine [mitochondria]. (reversible) (No1), encoded by CRAT.
- (6Z,9Z,12Z,15Z)-octadecatetraenoyl-CoA + L-carnitine -> pmet_HMR_2716 in the mitochondria. (arm), encoded by CRAT or CPT2.
- 7.215e-06 prot_P43155 [extracellular] + pmet_HMR_2716 [mitochondria] -> (6Z,9Z,12Z,15Z)-octadecatetraenoylcarnitine [mitochondria] + CoA [mitochondria]. (No1), encoded by CRAT.
- (6Z,9Z,12Z,15Z)-octadecatetraenoylcarnitine + CoA -> pmet_HMR_2716_REV in the mitochondria. (reversible) (arm), encoded by CRAT or CPT2.
- 7.215e-06 prot_P43155 [extracellular] + pmet_HMR_2716_REV [mitochondria] -> (6Z,9Z,12Z,15Z)-octadecatetraenoyl-CoA [mitochondria] + L-carnitine [mitochondria]. (reversible) (No1), encoded by CRAT.
- (8Z,11Z,14Z,17Z)-eicosatetraenoyl-CoA + L-carnitine -> pmet_HMR_2719 in the mitochondria. (arm), encoded by CRAT or CPT2.
- 7.215e-06 prot_P43155 [extracellular] + pmet_HMR_2719 [mitochondria] -> (8Z,11Z,14Z,17Z)-eicosatetraenoylcarnitine [mitochondria] + CoA [mitochondria]. (No1), encoded by CRAT.
- (8Z,11Z,14Z,17Z)-eicosatetraenoylcarnitine + CoA -> pmet_HMR_2719_REV in the mitochondria. (reversible) (arm), encoded by CRAT or CPT2.
- 7.215e-06 prot_P43155 [extracellular] + pmet_HMR_2719_REV [mitochondria] -> (8Z,11Z,14Z,17Z)-eicosatetraenoyl-CoA [mitochondria] + L-carnitine [mitochondria]. (reversible) (No1), encoded by CRAT.
- (5Z,8Z,11Z,14Z,17Z)-eicosapentaenoyl-CoA + L-carnitine -> pmet_HMR_2724 in the mitochondria. (arm), encoded by CRAT or CPT2.
- 7.215e-06 prot_P43155 [extracellular] + pmet_HMR_2724 [mitochondria] -> (5Z,8Z,11Z,14Z,17Z)-eicosapentaenoylcarnitine [mitochondria] + CoA [mitochondria]. (No1), encoded by CRAT.
- (5Z,8Z,11Z,14Z,17Z)-eicosapentaenoylcarnitine + CoA -> pmet_HMR_2724_REV in the mitochondria. (reversible) (arm), encoded by CRAT or CPT2.
- 7.215e-06 prot_P43155 [extracellular] + pmet_HMR_2724_REV [mitochondria] -> (5Z,8Z,11Z,14Z,17Z)-eicosapentaenoyl-CoA [mitochondria] + L-carnitine [mitochondria]. (reversible) (No1), encoded by CRAT.
- (7Z,10Z,13Z,16Z,19Z)-docosapentaenoyl-CoA + L-carnitine -> pmet_HMR_2729 in the mitochondria. (arm), encoded by CRAT or CPT2.
- 7.215e-06 prot_P43155 [extracellular] + pmet_HMR_2729 [mitochondria] -> (7Z,10Z,13Z,16Z,19Z)-docosapentaenoylcarnitine [mitochondria] + CoA [mitochondria]. (No1), encoded by CRAT.
- (7Z,10Z,13Z,16Z,19Z)-docosapentaenoylcarnitine + CoA -> pmet_HMR_2729_REV in the mitochondria. (reversible) (arm), encoded by CRAT or CPT2.
- 7.215e-06 prot_P43155 [extracellular] + pmet_HMR_2729_REV [mitochondria] -> (7Z,10Z,13Z,16Z,19Z)-docosapentaenoyl-CoA [mitochondria] + L-carnitine [mitochondria]. (reversible) (No1), encoded by CRAT.
- (4Z,7Z,10Z,13Z,16Z,19Z)-docosahexaenoyl-CoA + L-carnitine -> pmet_HMR_2732 in the mitochondria. (arm), encoded by CRAT or CPT2.
- 7.215e-06 prot_P43155 [extracellular] + pmet_HMR_2732 [mitochondria] -> CoA [mitochondria] + docosahexaenoylcarnitine [mitochondria]. (No1), encoded by CRAT.
- CoA + docosahexaenoylcarnitine -> pmet_HMR_2732_REV in the mitochondria. (reversible) (arm), encoded by CRAT or CPT2.
- 7.215e-06 prot_P43155 [extracellular] + pmet_HMR_2732_REV [mitochondria] -> (4Z,7Z,10Z,13Z,16Z,19Z)-docosahexaenoyl-CoA [mitochondria] + L-carnitine [mitochondria]. (reversible) (No1), encoded by CRAT.
- (11Z,14Z,17Z)-eicosatrienoyl-CoA + L-carnitine -> pmet_HMR_2735 in the mitochondria. (arm), encoded by CRAT or CPT2.
- 7.215e-06 prot_P43155 [extracellular] + pmet_HMR_2735 [mitochondria] -> (11Z,14Z,17Z)-eicosatrienoylcarnitine [mitochondria] + CoA [mitochondria]. (No1), encoded by CRAT.